Cardiolipin Biosynthesis CL(14:1(9Z)/20:0/22:0/22:1(13Z)) (SMP0097627, PW098650)

Organism: Drosophila melanogaster
Category: Metabolite Pathway / Metabolic

Summary
Cardiolipin (CL) is an important component of the inner mitochondrial membrane where it constitutes about 20% of the total lipid composition. It is essential for the optimal function of numerous enzymes that are involved in mitochondrial energy metabolism (Wikipedia). Cardiolipin biosynthesis occurs mainly in the mitochondria, but there also exists an alternative synthesis route for CDP-diacylglycerol that takes place in the endoplasmic reticulum. This second route may supplement this pathway. All membrane-localized enzymes are coloured dark green in the image. First, dihydroxyacetone phosphate (or glycerone phosphate) from glycolysis is used by the cytosolic enzyme glycerol-3-phosphate dehydrogenase [NAD(+)] to synthesize sn-glycerol 3-phosphate. Second, the mitochondrial outer membrane enzyme glycerol-3-phosphate acyltransferase esterifies an acyl-group to the sn-1 position of sn-glycerol 3-phosphate to form 1-acyl-sn-glycerol 3-phosphate (lysophosphatidic acid or LPA). Third, the enzyme 1-acyl-sn-glycerol-3-phosphate acyltransferase converts LPA into phosphatidic acid (PA or 1,2-diacyl-sn-glycerol 3-phosphate) by esterifying an acyl-group to the sn-2 position of the glycerol backbone. PA is then transferred to the inner mitochondrial membrane to continue cardiolipin synthesis. Fourth, magnesium-dependent phosphatidate cytidylyltransferase catalyzes the conversion of PA into CDP-diacylglycerol. Fifth, CDP-diacylglycerol--glycerol-3-phosphate 3-phosphatidyltransferase synthesizes phosphatidylglycerophosphate (PGP). Sixth, phosphatidylglycerophosphatase and protein-tyrosine phosphatase dephosphorylates PGP to form phosphatidylglycerol (PG). Last, cardiolipin synthase catalyzes the synthesis of cardiolipin by transferring a phosphatidyl group from a second CDP-diacylglycerol to PG. It requires a divalent metal cation cofactor.

Proteins
Phosphatidate cytidylyltransferase (CdsA-RA, B6IDT4); BcDNA.GH07066 (mino, Q9Y137); 1-acyl-sn-glycerol-3-phosphate acyltransferase (Agpat1, Q9VYJ4); Glycerol-3-phosphate dehydrogenase [NAD(+)], cytoplasmic (Gpdh, Q9VML0); CDP-diacylglycerol--glycerol-3-phosphate 3-phosphatidyltransferase (PL D, Q9VE36); Phosphatidylglycerophosphatase and protein-tyrosine phosphatase 1 (PTPMT1, Q9VCI6); Probable cardiolipin synthase (CMP-forming) (CLS, Q9VBN4)

Metabolites
CDP-DG(14:1(9Z)/20:0); CDP-DG(22:0/22:1(13Z)); CL(14:1(9Z)/20:0/22:0/22:1(13Z)); Coenzyme A; Cytidine monophosphate; Cytidine triphosphate; Dihydroxyacetone phosphate; Eicosanoyl-CoA; Glycerol 3-phosphate; Hydrogen Ion; LPA(14:1(9Z)/0:0); Myristoleoyl-CoA; NAD; NADH; PA(14:1(9Z)/20:0); PG(14:1(9Z)/20:0); PGP(14:1(9Z)/20:0); Phosphate; Pyrophosphate; Water

Reactions
1. NADH + Dihydroxyacetone phosphate + Hydrogen Ion => NAD + Glycerol 3-phosphate; catalysed by Glycerol-3-phosphate dehydrogenase [NAD(+)], cytoplasmic (Gpdh)
2. Myristoleoyl-CoA + Glycerol 3-phosphate => Coenzyme A + LPA(14:1(9Z)/0:0); catalysed by BcDNA.GH07066 (mino)
3. Eicosanoyl-CoA + LPA(14:1(9Z)/0:0) => PA(14:1(9Z)/20:0) + Coenzyme A; catalysed by 1-acyl-sn-glycerol-3-phosphate acyltransferase (Agpat1)
4. Transport: PA(14:1(9Z)/20:0) [Mitochondrial Outer Membrane] => PA(14:1(9Z)/20:0) [Mitochondrial Inner Membrane]
5. PA(14:1(9Z)/20:0) + Cytidine triphosphate => CDP-DG(14:1(9Z)/20:0) + Pyrophosphate; catalysed by Phosphatidate cytidylyltransferase (CdsA-RA); EC 2.7.7.41
6. CDP-DG(14:1(9Z)/20:0) + Glycerol 3-phosphate => Cytidine monophosphate + PGP(14:1(9Z)/20:0); catalysed by CDP-diacylglycerol--glycerol-3-phosphate 3-phosphatidyltransferase (PL D); EC 2.7.8.5
7. Water + PGP(14:1(9Z)/20:0) => PG(14:1(9Z)/20:0) + Phosphate; catalysed by Phosphatidylglycerophosphatase and protein-tyrosine phosphatase 1 (PTPMT1)
8. PG(14:1(9Z)/20:0) + CDP-DG(22:0/22:1(13Z)) => Cytidine monophosphate + CL(14:1(9Z)/20:0/22:0/22:1(13Z)); catalysed by Probable cardiolipin synthase (CMP-forming) (CLS)

Linked pathways
Glycolysis via Dihydroxyacetone phosphate

References
PMID 21676256, PMID 22409430, PMID 21985965, PMID 10731132, PMID 12537568, PMID 12537572